BP (cumbof/muODE): guanosine ribonucleotides de novo biosynthesis
Organism: an organism or community that the file does not name
19 reactions and 4 genes.

- ATP + 2'-Deoxy-5-hydroxymethylcytidine-5'-diphosphate <=> ADP + 2'-Deoxy-5-hydroxymethylcytidine-5'-triphosphate in the cytosol. ATP:2'-deoxy-5-hydroxymethylcytidine-5'-diphosphate phosphotransferase (EC 2.7.4.6), no gene assigned.
- ATP + UDP <=> ADP + UTP in the cytosol. ATP:UDP phosphotransferase (EC 2.7.4.6), no gene assigned.
- ATP + GDP <=> ADP + GTP in the cytosol. ATP:GDP phosphotransferase (EC 2.7.4.6), no gene assigned.
- ATP + NDP <=> ADP + NTP in the cytosol. ATP:nucleoside-diphosphate phosphotransferase (EC 2.7.4.6), no gene assigned.
- ATP + CDP <=> ADP + CTP in the cytosol. ATP:CDP phosphotransferase (EC 2.7.4.6), no gene assigned.
- ATP + IDP <=> ADP + ITP in the cytosol. ATP:IDP phosphotransferase (EC 2.7.4.6), no gene assigned.
- H2O + NAD + IMP <=> H+ + NADH + XMP in the cytosol. IMP:NAD+ oxidoreductase (EC 1.1.1.205), encoded by ABXX02000001_1_136.
- ATP + NH3 + XMP => 3 H+ + AMP + PPi + GMP in the cytosol. Xanthosine-5'-phosphate:ammonia ligase (AMP-forming) (EC 6.3.5.2), encoded by ABXX02000003_1_98.
- H+ + ATP + GMP <=> ADP + GDP in the cytosol. ATP:GMP phosphotransferase (EC 2.7.4.8), encoded by ABXX02000001_1_29.
- H2O + ATP + L-Glutamine + XMP => 3 H+ + AMP + L-Glutamate + PPi + GMP in the cytosol. Xanthosine-5'-phosphate:L-glutamine amido-ligase (AMP-forming) (EC 6.3.5.2), encoded by ABXX02000003_1_98.
- ATP + dADP <=> ADP + dATP in the cytosol. ATP:dADP phosphotransferase (EC 2.7.4.6), no gene assigned.
- H+ + ATP + dGMP <=> ADP + dGDP in the cytosol. ATP:(d)GMP phosphotransferase (EC 2.7.4.12, 2.7.4.13, 2.7.4.9), encoded by ABXX02000001_1_29 or ABXX02000001_1_449.
- ATP + dGDP <=> ADP + dGTP in the cytosol. ATP:dGDP phosphotransferase (EC 2.7.4.6), no gene assigned.
- ATP + dTDP <=> ADP + TTP in the cytosol. ATP:dTDP phosphotransferase (EC 2.7.4.6), no gene assigned.
- ATP + dCDP <=> ADP + dCTP in the cytosol. ATP:dCDP phosphotransferase (EC 2.7.4.6), no gene assigned.
- ATP + dUDP <=> ADP + dUTP in the cytosol. ATP:dUDP phosphotransferase (EC 2.7.4.6), no gene assigned.
- ATP + dIDP <=> ADP + dITP in the cytosol. ATP:dIDP phosphotransferase (EC 2.7.4.6), no gene assigned.
- H2O + NAD + 6-Thioinosine 5'-monophosphate <=> H+ + NADH + 6-Thioxanthine 5'-monophosphate in the cytosol. 6-thioinosine 5'-monophosphate:NAD+ oxidoreductase (EC 1.1.1.205), encoded by ABXX02000001_1_136.
- H2O + ATP + L-Glutamine + 6-Thioxanthine 5'-monophosphate => 3 H+ + AMP + L-Glutamate + PPi + 6-Thioguanosine monophosphate in the cytosol. 6-thioxanthine 5'-monophosphate:L-glutamine amido-ligase (AMP-forming) (EC 6.3.5.2), encoded by ABXX02000003_1_98.

Genes: ABXX02000001_1_29, ABXX02000001_1_136, ABXX02000003_1_98, ABXX02000001_1_449